One subsystem of SRR9205822.asm1 (Gibbons-Lab/2021_microbiome_course_data), a genome-scale metabolic model of an organism or community that the file does not name: 7 reactions and 4 genes.
The model file names no subsystems; reactions are grouped by the subsystem or pathway that their identifiers have in BiGG, VMH, KEGG or MetaCyc, so a group may be only a fragment of its pathway.

- 3 AMP + H2O ⇌ Adenosine + Phosphate in the cytosol. 3  nucleotidase  3  AMP (EC 3.1.3.6), encoded by k141_15_56.
- 3 UMP + H2O ⇌ Phosphate + Uridine in the cytosol. 3  nucleotidase  3  UMP (EC 3.1.3.6), encoded by k141_15_56 or k141_32_95.
- 3 CMP + H2O ⇌ Cytidine + Phosphate in the cytosol. 3  nucleotidase  3  cMP (EC 3.1.3.6), encoded by k141_15_56 or k141_32_95.
- Guanosine 3 phosphate + H2O ⇌ Guanosine + Phosphate in the cytosol. 3  nucleotidase  guanosine 3  phosphate (EC 3.1.3.6), encoded by k141_15_56 or k141_32_95.
- ATP + Deoxycytidine → ADP + DCMP + H+ in the cytosol. Deoxycytidine kinase (EC 2.7.1.145, 2.7.1.213, 2.7.1.74), encoded by k141_12_100.
- ATP + N2-Formyl-N1-(5-phospho-D-ribosyl)glycinamide + L-Glutamine + H2O → ADP + 2-(Formamido)-N1-(5-phospho-D-ribosyl)acetamidine + L-Glutamate + 2 H+ + Phosphate in the cytosol. Phosphoribosylformylglycinamidine synthase (EC 6.3.5.3), encoded by k141_78_27.
- 2 H2O + O2 + Urate → Allantoin + CO2 + Hydrogen peroxide in the cytosol. Uricase (EC 1.7.3.3), no gene assigned.

Subsystem: Nucleotides and nucleic acids